iMJC1_nov23 (hanepira/GSMM_iMJC1): genome-scale metabolic model of Methylocystis parvus
File iMJC1_nov23.xml in the GitHub repository hanepira/GSMM_iMJC1.

The model has 1315 reactions, 1399 metabolites and 502 genes. Metabolites by compartment: cytosol_0 1316, extracellular_0 76, undefined_compartment_please_fix 7.
The model file names no subsystems; reactions are grouped by the subsystem or pathway that their identifiers have in BiGG, VMH, KEGG or MetaCyc, so a group may be only a fragment of its pathway.

Subsystems (reactions, genes):
- Reactions with no subsystem: 372, 192
- Exchange and demand reactions: 86, 0
- Transport: 74, 58
- Purine metabolism: 43, 21
- Fatty acid biosynthesis: 38, 14
- Porphyrin and chlorophyll metabolism: 32, 14
- Pyrimidine metabolism: 29, 20
- Glycine, serine and threonine metabolism: 23, 19
- Arginine and proline metabolism: 22, 15
- Valine, leucine and isoleucine degradation: 21, 9
- Glycolysis / Gluconeogenesis: 20, 15
- Fatty acid elongation: 19, 5
- Metabolism of xenobiotics by cytochrome P450: 19, 1
- Phenylalanine, tyrosine and tryptophan biosynthesis: 18, 14
- Lipopolysaccharide biosynthesis: 18, 5
- Cysteine and methionine metabolism: 17, 12
- Histidine metabolism: 15, 12
- Glyoxylate and dicarboxylate metabolism: 14, 10
- Pantothenate and CoA biosynthesis: 13, 7
- Terpenoid backbone biosynthesis: 13, 5
- Nicotinate and nicotinamide metabolism: 13, 9
- Vitamin B6 metabolism: 12, 7
- Citrate cycle (TCA cycle): 12, 15
- Alanine, aspartate and glutamate metabolism: 12, 12
- Ubiquinone and other terpenoid-quinone biosynthesis: 12, 2
- One carbon pool by folate: 11, 7
- Amino sugar and nucleotide sugar metabolism: 10, 7
- Valine, leucine and isoleucine biosynthesis: 10, 5
- Folate biosynthesis: 9, 5
- Riboflavin metabolism: 9, 3
- Glycerophospholipid metabolism: 9, 4
- Fructose and mannose metabolism: 8, 7
- Tryptophan metabolism: 8, 3
- beta-Alanine metabolism: 8, 6
- Lysine biosynthesis: 8, 5
- Naphthalene degradation: 8, 2
- Glutathione metabolism: 7, 9
- Peptidoglycan biosynthesis: 7, 5
- Methane metabolism: 7, 4
- Pyruvate metabolism: 7, 9
- Pentose phosphate pathway: 7, 5
- Primary bile acid biosynthesis: 6, 2
- Inositol phosphate metabolism: 6, 3
- Fatty Acid Degradation: 6, 4
- Anthocyanin biosynthesis: 6, 1
- Biotin metabolism: 6, 3
- Thiamine metabolism: 6, 5
- Lysine degradation: 6, 3
- Phenylpropanoid biosynthesis: 6, 1
- Streptomycin biosynthesis: 5, 2
- Propanoate metabolism: 5, 3
- Nitrogen metabolism: 5, 5
- Tyrosine metabolism: 5, 4
- Phenylalanine metabolism: 5, 4
- Galactose metabolism: 5, 5
- Ascorbate and aldarate metabolism: 4, 4
- Geraniol degradation: 4, 2
- Retinol metabolism: 4, 2
- D-Glutamine and D-glutamate metabolism: 4, 1
- Isoquinoline alkaloid biosynthesis: 4, 1
- Drug metabolism - cytochrome P450: 4, 2
- Carotenoid biosynthesis: 3, 1
- alpha-Linolenic acid metabolism: 3, 1
- Taurine and hypotaurine metabolism: 3, 2
- Polycyclic aromatic hydrocarbon degradation: 3, 1
- Starch and sucrose metabolism: 3, 3
- Carbon fixation in photosynthetic organisms: 3, 3
- Synthesis and degradation of ketone bodies: 3, 3
- Pentose and glucuronate interconversions: 3, 3
- D-Alanine metabolism: 3, 1
- Chloroalkane and chloroalkene degradation: 3, 1
- Butanoate metabolism: 3, 2
- Sulfur metabolism: 3, 1
- Glycerolipid metabolism: 3, 2
- Benzoate degradation: 2, 1
- Limonene and pinene degradation: 2, 1
- Caprolactam degradation: 2, 2
- glycerol-3-phosphate to cytochrome bo oxidase electron transfer: 2, 1
- Carbon fixation pathways in prokaryotes: 2, 2
- Steroid biosynthesis: 2, 1
- Sphingolipid metabolism: 2, 0
- Ether lipid metabolism: 2, 1
- D-Arginine and D-ornithine metabolism: 2, 1
- superpathway of chorismate metabolism: 2, 2
- Polyketide sugar unit biosynthesis: 2, 1
- adenosylcobalamin biosynthesis II (aerobic): 2, 0
- aerobic respiration I (cytochrome c): 2, 2
- Zeatin biosynthesis: 2, 0
- long-chain fatty acid activation: 2, 2
- Atrazine degradation: 2, 0
- Drug metabolism - other enzymes: 2, 2
- Lipid A-core biosynthesis (E. coli K-12): 2, 0
- Arachidonic acid metabolism: 2, 1
- superpathway of purines degradation in plants: 1, 1
- (aminomethyl)phosphonate degradation: 1, 1
- Chlorocyclohexane and chlorobenzene degradation: 1, 1
- Phosphonate and phosphinate metabolism: 1, 1
- iron reduction and absorption: 1, 0
- pyruvate fermentation to opines: 1, 0
- L-proline biosynthesis II (from arginine): 1, 1
- Clavulanic acid biosynthesis: 1, 1
- acetyl-CoA fermentation to butanoate II: 1, 1
- Indole alkaloid biosynthesis: 1, 1
- superoxide radicals degradation: 1, 1
- rubber biosynthesis: 1, 1
- superpathway of phospholipid biosynthesis II (plants): 1, 1
- ATP biosynthesis: 1, 5
- lactose degradation II: 1, 0
- Toluene degradation: 1, 1
- Cyanoamino acid metabolism: 1, 0
- C5-Branched dibasic acid metabolism: 1, 2
- L-lysine biosynthesis V: 1, 1
- Sesquiterpenoid and triterpenoid biosynthesis: 1, 1
- superpathway of cytosolic glycolysis (plants), pyruvate dehydrogenase and TCA cycle: 1, 2
- superpathway of histidine, purine, and pyrimidine biosynthesis: 1, 0
- Aminobenzoate degradation: 1, 1
- sedoheptulose bisphosphate bypass: 1, 1
- L-cysteine degradation III: 1, 1
- 2'-deoxymugineic acid phytosiderophore biosynthesis: 1, 0
- superpathway of (Kdo)2-lipid A biosynthesis: 1, 0
- Monoterpenoid biosynthesis: 1, 0
- Fluorobenzoate degradation: 1, 1
- Isoflavonoid biosynthesis: 1, 1
- Glycosphingolipid biosynthesis - ganglio series: 1, 1
- L-valine degradation I: 1, 1
- poly(ribitol phosphate) wall teichoic acid biosynthesis I (B. subtilis): 1, 1
- Butirosin and neomycin biosynthesis: 1, 0
- succinoglycan biosynthesis: 1, 1
- superpathway of pentose and pentitol degradation: 1, 0

Biomass reaction GramNegativeBiomass auto biomass: 35.5403 H2O + 40.1102 ATP + 0.00309647 NAD + 0.00309647 NADP + 0.00309647 CoA + 0.00309647 FAD + 0.00309647 Pyridoxal phosphate + 0.00309647 S-Adenosyl-L-methionine + 0.219088 L-Glutamate + 0.00309647 Heme + 0.00309647 Mn2+ + 0.50987 Glycine + 0.00309647 Zn2+ + 0.427934 L-Alanine + 0.135407 GTP + 0.285438 L-Lysine + 0.200831 L-Aspartate + 0.00309647 GSH + 0.00309647 Sulfate + 0.246697 L-Arginine + 0.0841036 CTP + 0.219088 L-Glutamine + 0.179456 L-Serine + 0.00309647 TPP + 0.00309647 Cu2+ + 0.127801 L-Methionine + 0.0908319 UTP + 0.00309647 Ca2+ + 0.0472019 L-Tryptophan + 0.154519 L-Phenylalanine + 0.120677 L-Tyrosine + 0.0761465 L-Cysteine + 0.00309647 Tetrahydrofolate + 0.00309647 Cl- + 0.375389 L-Leucine + 0.0160207 dATP + 0.00309647 Putrescine + 0.0792636 L-Histidine + 0.184355 L-Proline + 0.200831 L-Asparagine + 0.00309647 Co2+ + 0.352233 L-Valine + 0.211073 L-Threonine + 0.00309647 Calomide + 0.00309647 10-Formyltetrahydrofolate + 0.00309647 K+ + 0.00309647 Riboflavin + 0.0160207 dGTP + 0.00309647 Mg + 0.00309647 Spermidine + 0.241799 L-Isoleucine + 0.00309647 5-Methyltetrahydrofolate + 0.0160207 dCTP + 0.0160207 TTP + 0.00309647 Siroheme + 0.0250106 Bactoprenyl diphosphate + 0.00309647 Fe2+ + 0.00309647 fe3 + 0.00309647 ACP + 0.00309647 2-Demethylmenaquinone 8 + 0.0250106 core oligosaccharide lipid A + 0.00309647 Menaquinone 8 + 0.010648 phosphatidylethanolamine dioctadecanoyl + 0.010648 Phosphatidylglycerol dioctadecanoyl + 0.00309647 Ubiquinone-8 + 0.0250106 Peptidoglycan polymer (n subunits) + 0.010648 Diisoheptadecanoylphosphatidylethanolamine + 0.010648 Dianteisoheptadecanoylphosphatidylethanolamine + 0.010648 Diisoheptadecanoylphosphatidylglycerol + 0.010648 Dianteisoheptadecanoylphosphatidylglycerol + 0.010648 Stearoylcardiolipin (B. subtilis) + 0.010648 Isoheptadecanoylcardiolipin (B. subtilis) + 0.010648 Anteisoheptadecanoylcardiolipin (B. subtilis) + Protein biosynthesis + DNA replication + RNA transcription => 40 ADP + 39.9969 Phosphate + 0.484601 PPi + 40 H+ + 0.00309647 Dimethylbenzimidazole + 0.00309647 Cobinamide + Biomass + 0.00309647 apo-ACP + 0.0250106 Peptidoglycan polymer (n-1 subunits)